Nitrogen metabolism in Leisingera methylohalidivorans DSM 14336
Subsystem of KBase model GCF_000511355.1, a genome-scale metabolic model of Leisingera methylohalidivorans DSM 14336. It holds 6 reactions and 6 genes.
The model file names no subsystems; reactions are grouped by the subsystem or pathway that their identifiers have in BiGG, VMH, KEGG or MetaCyc, so a group may be only a fragment of its pathway.

reaction | equation | compartment | EC | gene rule | PMID
nitric-oxide:oxidized azurin oxidoreductase | H2O + NO + Oxidized azurin <=> 2 H+ + Nitrite + Reduced azurin | cytosol | 1.7.2.1 | METH_RS22825 | -
ammonium-hydroxide:NADP+ oxidoreductase | 3 NADH + 5 H+ + Nitrite => 2 H2O + 3 NAD + NH3 | cytosol | 1.6.6.-, 1.7.1.15, 1.7.1.4 | METH_RS21165 and METH_RS21160 and METH_RS21170 | -
Nitrite reductase (NAD(P)H) | 3 NADPH + 5 H+ + Nitrite => 2 H2O + 3 NADP + NH3 | cytosol | 1.7.1.4 | METH_RS21170 or METH_RS21165 | -
carbonate hydro-lyase (carbon-dioxide-forming) | H+ + H2CO3 <=> H2O + CO2 | cytosol | 4.2.1.1 | METH_RS17760 | -
nitric oxide, NAD(P)H2:oxygen oxidoreductase | NADH + 2 O2 + 2 NO <=> NAD + H+ + 2 Nitrate | cytosol | 1.14.12.17 | METH_RS01395 | -
nitric oxide, NADPH2:oxygen oxidoreductase | NADPH + 2 O2 + 2 NO <=> NADP + H+ + 2 Nitrate | cytosol | 1.14.12.17 | METH_RS01395 | -

Genes: METH_RS21165, METH_RS21160, METH_RS21170, METH_RS22825, METH_RS17760, METH_RS01395